D-galactosamine and N-acetyl-D-galactosamine degradation in an organism or community that the file does not name
Subsystem of LPlantarum (Anna-cell/mimeco), a genome-scale metabolic model of an organism or community that the file does not name. It holds 3 reactions and 3 genes.

1. N-Acetyl-D-glucosamine-6-phosphate amidohydrolase (rxn01484_c0), EC 3.5.1.25, 3.5.1.80
   H2O + N-Acetyl-D-glucosamine 6-phosphate -> Acetate + D-Glucosamine phosphate  (cytosol)
   Genes: WP_003644997.1

2. N-Acetyl-D-galactosamine 6-phosphate amidohydrolase (rxn03504_c0), EC 3.5.1.25, 3.5.1.80
   H2O + N-Acetyl-D-galactosamine 6-phosphate <-> Acetate + D-Galactosamine 6-phosphate  (cytosol)
   Genes: WP_003644997.1

3. ATP:D-tagatose-6-phosphate 1-phosphotransferase (rxn02314_c0), EC 2.7.1.11
   ATP + D-Tagatose 6-phosphate -> H+ + ADP + D-Tagatose 1,6-biphosphate  (cytosol)
   Genes: WP_003640604.1 or WP_013355660.1

Genes: WP_003644997.1, WP_003640604.1, WP_013355660.1